Cardiolipin Biosynthesis CL(a-13:0/i-20:0/a-25:0/i-12:0)[rac] (SMP0476431)

Organism: Homo sapiens
Category: Metabolite Pathway / Metabolic

Reactions among these elements:
1. Dihydroxyacetone phosphate + NADH => Glycerol 3-phosphate + NAD; enzyme: Glycerol-3-phosphate dehydrogenase [NAD(+)], cytoplasmic (GPD1)
2. Anteisotridecanoyl-CoA + Glycerol 3-phosphate => Coenzyme A + LysoPA(a-13:0/0:0); enzyme: Glycerol-3-phosphate acyltransferase (GPAM)
3. LysoPA(a-13:0/0:0) + Isoeicosanoyl-CoA => PA(a-13:0/i-20:0) + Coenzyme A; enzyme: 1-Acyl-sn-glycerol-3-phosphate acyltransferase epsilon (AGPAT5)
4. Cytidine triphosphate + PA(a-13:0/i-20:0) => Pyrophosphate + CDP-DG(a-13:0/i-20:0); enzyme: Phosphatidate cytidylyltransferase 2 (CDS2)
5. CDP-DG(a-13:0/i-20:0) + Glycerol 3-phosphate => PGP(a-13:0/i-20:0) + Cytidine monophosphate; enzyme: CDP-diacylglycerol--glycerol-3-phosphate 3-phosphatidyltransferase, mitochondrial (PGS1)

Proteins:
Glycerol-3-phosphate dehydrogenase [NAD(+)], cytoplasmic (GPD1, P21695); 1-Acyl-sn-glycerol-3-phosphate acyltransferase epsilon (AGPAT5, Q9NUQ2); Phosphatidate cytidylyltransferase 2 (CDS2, O95674); CDP-diacylglycerol--glycerol-3-phosphate 3-phosphatidyltransferase, mitochondrial (PGS1, Q32NB8); Phosphatidylglycerophosphatase and protein-tyrosine phosphatase 1 (PTPMT1, Q8WUK0); Cardiolipin synthase (CRLS1, Q9UJA2); Glycerol-3-phosphate acyltransferase

Genes in the diagram:
GPAM

Metabolites:
Anteisotridecanoyl-CoA; CDP-DG(a-13:0/i-20:0); CDP-DG(a-25:0/i-12:0); Coenzyme A; Cytidine monophosphate; Cytidine triphosphate; Dihydroxyacetone phosphate; Glycerol 3-phosphate; Hydrogen Ion; Isoeicosanoyl-CoA; LysoPA(a-13:0/0:0); NAD; NADH; PA(a-13:0/i-20:0); PG(16:0/16:0); PGP(a-13:0/i-20:0); Phosphate; Pyrophosphate; Water

Summary:
Cardiolipin (CL) is an important component of the inner mitochondrial membrane where it constitutes about 20% of the total lipid composition. It is essential for the optimal function of numerous enzymes that are involved in mitochondrial energy metabolism (Wikipedia). Cardiolipin biosynthesis occurs mainly in the mitochondria, but there also exists an alternative synthesis route for CDP-diacylglycerol that takes place in the endoplasmic reticulum. This second route may supplement this pathway. All membrane-localized enzymes are coloured dark green in the image. First, dihydroxyacetone phosphate (or glycerone phosphate) from glycolysis is used by the cytosolic enzyme glycerol-3-phosphate dehydrogenase [NAD(+)] to synthesize sn-glycerol 3-phosphate. Second, the mitochondrial outer membrane enzyme glycerol-3-phosphate acyltransferase esterifies an acyl-group to the sn-1 position of sn-glycerol 3-phosphate to form 1-acyl-sn-glycerol 3-phosphate (lysophosphatidic acid or LPA). Third, the enzyme 1-acyl-sn-glycerol-3-phosphate acyltransferase converts LPA into phosphatidic acid (PA or 1,2-diacyl-sn-glycerol 3-phosphate) by esterifying an acyl-group to the sn-2 position of the glycerol backbone. PA is then transferred to the inner mitochondrial membrane to continue cardiolipin synthesis. Fourth, magnesium-dependent phosphatidate cytidylyltransferase catalyzes the conversion of PA into CDP-diacylglycerol. Fifth, CDP-diacylglycerol--glycerol-3-phosphate 3-phosphatidyltransferase synthesizes phosphatidylglycerophosphate (PGP). Sixth, phosphatidylglycerophosphatase and protein-tyrosine phosphatase dephosphorylates PGP to form phosphatidylglycerol (PG). Last, cardiolipin synthase catalyzes the synthesis of cardiolipin by transferring a phosphatidyl group from a second CDP-diacylglycerol to PG. It requires a divalent metal cation cofactor.

References:
PMID 16678169, PMID 21173190, PMID 22409430, PMID 24549054, PMID 7772607, PMID 14702039, PMID 17974005